Sesquiterpenoid and triterpenoid biosynthesis in Bacillus cereus (strain Q1)
Subsystem of Path2Models BMID000000140818, a genome-scale metabolic model of Bacillus cereus (strain Q1). It holds 2 reactions and 2 genes.
The model assigns no subsystems; reactions are grouped by the KEGG pathway of their KEGG reaction, so a group may be only a fragment of its pathway. Arrows are two-way because the pipeline did not curate directions.

1. squalene mutase (cyclizing), EC 5.4.99.17
   squalene <=> hop-22(29)-ene  (intracellular)
   Genes: BCQ_3351 or MetaCyc_GJ7M_3338_MONOMER

2. squalene mutase (cyclizing), EC 4.2.1.129, 5.4.99.17
   H2O + squalene <=> hopan-22-ol  (intracellular)
   Genes: BCQ_3351

Genes: BCQ_3351, MetaCyc_GJ7M_3338_MONOMER